One subsystem of Complete_Halomonas (EnuhBlaise/Halomonas-elongata-Genome-Scale-Model), a genome-scale metabolic model of an organism or community that the file does not name: 7 reactions and 9 genes.
The model file names no subsystems; reactions are grouped by the subsystem or pathway that their identifiers have in BiGG, VMH, KEGG or MetaCyc, so a group may be only a fragment of its pathway.

1. Isocitrate lyase, EC 4.1.3.1
   Isocitrate → Glyoxylate + Succinate  (cytosol)
   Genes: fig_6666666_879901_peg_3580

2. Malate synthase, EC 2.3.3.9
   Acetyl-CoA + Glyoxylate + H2O → Coenzyme A + H+ + L-Malate  (cytosol)
   Genes: fig_6666666_879901_peg_3025

3. Malic enzyme (NAD), EC 1.1.1.39
   L-Malate + Nicotinamide adenine dinucleotide → CO2 + Nicotinamide adenine dinucleotide - reduced + Pyruvate  (cytosol)
   Genes: fig_6666666_879901_peg_2297 or fig_6666666_879901_peg_2452

4. Inorganic diphosphatase, EC 3.6.1.1
   H2O + Diphosphate → H+ + 2 Phosphate  (cytosol)
   Genes: fig_6666666_879901_peg_2338 or fig_6666666_879901_peg_2361 or fig_6666666_879901_peg_2725

5. Inorganic triphosphatase, EC 3.6.1.25
   H2O + Inorganic triphosphate → H+ + Phosphate + Diphosphate  (cytosol)
   Genes: fig_6666666_879901_peg_2725

6. Phosphoenolpyruvate carboxylase, EC 4.1.1.31
   CO2 + H2O + Phosphoenolpyruvate → H+ + Oxaloacetate + Phosphate  (cytosol)
   Genes: fig_6666666_879901_peg_2449

7. Phosphoenolpyruvate carboxykinase, EC 4.1.1.49
   ATP + Oxaloacetate → ADP + CO2 + Phosphoenolpyruvate  (cytosol)
   Genes: fig_6666666_879901_peg_1772

Subsystem: Anaplerotic Reactions